One subsystem of Lactobacillus rhamnosus strain Lrh12 (Tjmoutinho/Lactobacillus), a genome-scale metabolic model of Lacticaseibacillus rhamnosus: 3 reactions and 3 genes.
The model file names no subsystems; reactions are grouped by the subsystem or pathway that their identifiers have in BiGG, VMH, KEGG or MetaCyc, so a group may be only a fragment of its pathway.

reaction | equation | compartment | EC | gene rule | PMID
(S)-malate hydro-lyase (fumarate-forming) | L-Malate ⇌ H2O + Fumarate | cytosol | 4.2.1.2 | 47715_._169_._peg_._2490 or 47715_._169_._peg_._2491 | -
3-Carboxy-1-hydroxypropyl-ThPP:lipoamde | Lipoamide + 3-Carboxy-1-hydroxypropyl-ThPP ⇌ TPP + S-Succinyldihydrolipoamide | cytosol | 1.2.4.2 | 47715_._169_._peg_._998 | -
2-Oxoglutarate:Thiamin diphosphate 2-oxidoreductase(decarboxylating | 2-Oxoglutarate + TPP + H+ → CO2 + 3-Carboxy-1-hydroxypropyl-ThPP | cytosol | 1.2.4.2 | 47715_._169_._peg_._998 | -

Genes: 47715_._169_._peg_._998, 47715_._169_._peg_._2490, 47715_._169_._peg_._2491

Subsystem: Citrate cycle (TCA cycle)